Arginine and proline metabolism in Coxiella burnetii RSA 331
Subsystem of 360115.5 (emmamglass/PATHGENN), a genome-scale metabolic model of Coxiella burnetii RSA 331. It holds 17 reactions and 12 genes.
The model file names no subsystems; reactions are grouped by the subsystem or pathway that their identifiers have in BiGG, VMH, KEGG or MetaCyc, so a group may be only a fragment of its pathway.
Gene identifiers with a prefix, such as cbs:COXBURSA331_A0744, appear to be sequence matches in KEGG and can belong to other species.

1. L-erythro-4-Hydroxyglutamate:NAD+ oxidoreductase (rxn03424_c), EC 1.5.1.12, 1.5.99.8
   4-Hydroxy-L-glutamate + NADH + 2 H+ ⇌ L-4-Hydroxyglutamatesemialdehyde + H2O + NAD  (cytosol)
   Genes: cbs:COXBURSA331_A0744

2. 4-Guanidinobutanamide amidohydrolase (rxn38142_c), EC 3.5.1.4
   4-Guanidinobutanamide + H2O → 4-Guanidinobutanoate + NH3  (cytosol)
   Genes: lagg:B0E33_10030

3. HPROa (rxn30397_c), EC 1.5.1.2
   trans-4-Hydroxy-L-proline + NAD ⇌ 3-Hydroxy-L-1-pyrroline-5-carboxylate + NADH + 2 H+  (cytosol)
   Genes: cbu:CBU_2090

4. L-hydroxyproline dehydrogenase (NADP) (rxn30398_c), EC 1.5.1.2
   NADP + trans-4-Hydroxy-L-proline ⇌ NADPH + 2 H+ + 3-Hydroxy-L-1-pyrroline-5-carboxylate  (cytosol)
   Genes: cbu:CBU_2090

5. Agmatinase (rxn33452_c), EC 3.5.3.11
   Agmatine + H2O → Urea + Putrescine  (cytosol)
   Genes: cbu:CBU_0720

6. Putrescine:oxygen oxidoreductase (deaminating) (rxn20638_c), EC 1.4.3.10, 1.4.3.22
   Putrescine + H2O + O2 → 4-Aminobutanal + NH3 + H2O2  (cytosol)
   Genes: tpr:Tpau_0682

7. Acetyl-Coa:Putrescine N-Acetyltransferase (rxn00855_c), EC 2.3.1.57
   Acetyl-CoA + Putrescine → N-Acetylputrescine + CoA + H+  (cytosol)
   Genes: cbu:CBU_1678

8. L-erythro-4-Hydroxyglutamate:2-oxoglutarate aminotransferase (rxn32253_c), EC 2.6.1.1, 2.6.1.23
   (2S,4R)-2-amino-4-hydroxypentanedioate + 2-Oxoglutarate ⇌ (2R)-2-hydroxy-4-oxopentanedioate + L-Glutamate  (cytosol)
   Genes: cbs:COXBURSA331_A0630

9. L-Ornithine:2-oxo-acid aminotransferase (rxn33315_c), EC 2.6.1.13
   2-Oxoglutarate + Ornithine ⇌ L-Glutamate5-semialdehyde + L-Glutamate  (cytosol)
   Genes: gma:AciX8_1967

10. L-Glutamate 5-semialdehyde:NAD+ oxidoreductase (rxn33820_c), EC 1.2.1.88, 1.5.1.12
   H2O + NAD + L-Glutamate5-semialdehyde ⇌ NADH + L-Glutamate + 2 H+  (cytosol)
   Genes: cbs:COXBURSA331_A0744

11. AtPAO1 (rxn17248_c), EC 1.5.3.16, 1.5.3.17
   Spermine + H2O + O2 → Spermidine + 3-Aminopropanal + H2O2  (cytosol)
   Genes: cbd:CBUD_1418

12. Polyamine:Oxygen Oxidoreductase (3-Aminopropanal Or 3-Acetamidopropanal-Forming) (rxn22384_c), EC 1.5.3.17
   H2O + O2 + Spermidine → H2O2 + Putrescine + 3-Aminopropanal  (cytosol)
   Genes: cbd:CBUD_1418

13. L-Arginine amidinohydrolase (rxn00394_c), EC 3.5.3.1
   L-Arginine + H2O → Ornithine + Urea  (cytosol)

14. L-Ornithine Ammonia-Lyase (Cyclizing; L-Proline-Forming) (rxn00471_c), EC 4.3.1.12
   Ornithine → L-Proline + NH3  (cytosol)
   Genes: cbu:CBU_1727

15. 1-pyrroline-5-carboxylate reductase (rxn38909_c), EC 1.5.1.2
   L-Proline + NADP ⇌ NADPH + 2 H+ + 1-Pyrroline-5-carboxylate  (cytosol)
   Genes: cbu:CBU_2090

16. 1-pyrroline-5-carboxylate reductase (rxn38910_c), EC 1.5.1.2
   NAD + L-Proline ⇌ NADH + 2 H+ + 1-Pyrroline-5-carboxylate  (cytosol)
   Genes: cbu:CBU_2090

17. Ornithine Decarboxylase (rxn31977_c), EC 4.1.1.17
   Ornithine + H+ → CO2 + Putrescine  (cytosol)
   Genes: nsh:GXM_10276 or cbs:COXBURSA331_A0840